Ubiquinone and other terpenoid-quinone biosynthesis in Escherichia coli BCE032 MS 12
Subsystem of AGORA2 Escherichia coli BCE032 MS 12, a genome-scale metabolic model of Escherichia coli BCE032 MS 12, version 2.01. It holds 28 reactions and 18 genes.

- 2-Octaprenyl-3-methyl-6-methoxy-1,4-benzoquinone + NADPH + O2 → H2O + NADP+ + 2-Octaprenyl-3-methyl-5-hydroxy-6-methoxy-1,4-benzoquinone in the cytosol. oxidoreductase (EC 1.14.13.-), encoded by 1116117.3.676_16.peg.
- S-Adenosyl-L-methionine + 2-Octaprenyl-3-methyl-5-hydroxy-6-methoxy-1,4-benzoquinone ⇌ S-Adenosyl-L-homocysteine + Ubiquinone-8 in the cytosol. 3-demethylubiquinone-9 3-o-methyltransferase (EC 2.1.1.64), encoded by 1116117.3.2403_11.peg or 1116117.3.2403_11.peg.
- S-Adenosyl-L-homocysteine + Menaquinol 7 + NADP+ → 2-Demethylmenaquinone 7 + S-Adenosyl-L-methionine + NADPH in the cytosol. S-adenosylmethione,2-demthylmenaquinone methyltransferase (menaquinone 7), no gene assigned.
- 2-Demethylmenaquinone 7 + CO2 + NADH + Diphosphate → 1,4-Dihydroxy-2-naphthoate + all-trans-Heptaprenyl diphosphate + NAD+ in the cytosol. 1,4-dihydroxy-2-naphthoate polyprenyltransferase (EC 2.5.1.74), no gene assigned.
- 1,4-Dihydroxy-2-naphthoate + all-trans-Octaprenyl diphosphate → 2-Demethylmenaquinone 8 + CO2 + H+ + Diphosphate in the cytosol. 1,4-dihydroxy-2-naphthoate octaprenyltransferase, encoded by 1116117.3.4320.peg.
- 2-Demethylmenaquinone 8 + S-Adenosyl-L-methionine ⇌ S-Adenosyl-L-homocysteine + H+ + Menaquinone 8 in the cytosol. S-adenosylmethione:2-demthylmenaquinone methyltransferase (menaquinone 8), encoded by 1116117.3.4219.peg.
- 1,4-Dihydroxy-2-naphthoate + H+ + all-trans-Octaprenyl diphosphate → 2-Demethylmenaquinol 8 + CO2 + Diphosphate in the cytosol. 1,4-dihydroxy-2-naphthoate octaprenyltransferase (EC 2.5.1.74), no gene assigned.
- 2-Demethylmenaquinol 8 + S-Adenosyl-L-methionine → S-Adenosyl-L-homocysteine + H+ + Menaquinol 8 in the cytosol. S-adenosylmethione:2-demthylmenaquinole methyltransferase (menaquinone 8) (EC 2.1.1.163), no gene assigned.
- 2-Octaprenyl-3-methyl-5-hydroxy-6-methoxy-1,4-benzoquinol + S-Adenosyl-L-methionine → S-Adenosyl-L-homocysteine + H+ + Ubiquinol-8 in the cytosol. 3-Dimethylubiquinonol 3-methyltransferase (EC 2.1.1.64), no gene assigned.
- 2-Octaprenyl-6-hydroxyphenol + S-Adenosyl-L-methionine → 2-Octaprenyl-6-methoxyphenol + S-Adenosyl-L-homocysteine + H+ in the cytosol. 2-octaprenyl-6-hydroxyphenol methylase (EC 2.1.1.222, 2.1.1.64), encoded by 1116117.3.2403_11.peg or 1116117.3.2403_11.peg.
- 2-Octaprenyl-6-methoxyphenol + O2 → 2-Octaprenyl-6-methoxy-1,4-benzoquinone + H2O in the cytosol. 2-octaprenyl-6-methoxyphenol hydroxylase (EC 1.14.13.-), encoded by 1116117.3.3127.peg.
- 2-Octaprenyl-6-methoxyphenol + 2 ATP + 3 H2O + NAD+ → 2-Octaprenyl-6-methoxy-1,4-benzoquinol + 2 ADP + 3 H+ + NADH + 2 phosphate in the cytosol. 2-octaprenyl-6-methoxyphenol hydroxylase (anaerobic) (EC 1.14.13.-), no gene assigned.
- 2-Octaprenyl-6-methoxy-1,4-benzoquinol + S-Adenosyl-L-methionine → 2-Octaprenyl-3-methyl-6-methoxy- 1,4-benzoquinol + S-Adenosyl-L-homocysteine + H+ in the cytosol. 2-Octaprenyl-6-methoxy-benzoquinol methylase (EC 2.1.1.201), no gene assigned.
- 2-Octaprenyl-3-methyl-6-methoxy- 1,4-benzoquinol + 2 ATP + 3 H2O + NAD+ → 2-Octaprenyl-3-methyl-5-hydroxy-6-methoxy-1,4-benzoquinol + 2 ADP + 3 H+ + NADH + 2 phosphate in the cytosol. 2-Octaprenyl-3-methyl-6-methoxy-1,4-benzoquinol hydroxylase (anaerobic) (EC 1.14.13.-), no gene assigned.
- chorismate → 4-hydroxybenzoate + Pyruvate in the cytosol. Chorismate pyruvate lyase (EC 4.1.3.40), encoded by 1116117.3.4438_1.peg.
- 4-hydroxybenzoate + all-trans-Octaprenyl diphosphate → 3-Octaprenyl-4-hydroxybenzoate + Diphosphate in the cytosol. Hydroxybenzoate octaprenyltransferase (EC 2.5.1.39), encoded by 1116117.3.4439_4.peg.
- 3-Octaprenyl-4-hydroxybenzoate + H+ → 2-Octaprenylphenol + CO2 in the cytosol. Octaprenyl-hydroxybenzoate decarboxylase (EC 4.1.1.-), encoded by 1116117.3.4227_6.peg.
- 2-Octaprenylphenol + H+ + NADPH + O2 → 2-Octaprenyl-6-hydroxyphenol + H2O + NADP+ in the cytosol. R04987 (EC 1.14.13.-), encoded by 1116117.3.3126.peg.
- 2-Octaprenylphenol + 2 ATP + 3 H2O + NAD+ → 2-Octaprenyl-6-hydroxyphenol + 2 ADP + 3 H+ + NADH + 2 phosphate in the cytosol. 2-Octaprenylphenol hydroxylase (anaerobic), no gene assigned.
- 2-Oxoglutarate + H+ + Isochorismate ⇌ 2-Succinyl-6-hydroxy-2,4-cyclohexadiene-1-carboxylate + CO2 + Pyruvate in the cytosol. 2 succinyl 6 hydroxy 2 4 cyclohexadiene 1 carboxylate synthase (EC 4.2.99.20, 2.2.1.9), no gene assigned.
- 2-Succinyl-6-hydroxy-2,4-cyclohexadiene-1-carboxylate → H2O + o-Succinylbenzoate in the cytosol. O-succinylbenzoate-CoA synthase (EC 4.2.1.-), encoded by 1116117.3.2437.peg.
- ATP + CoA + o-Succinylbenzoate → AMP + Diphosphate + O-Succinylbenzoyl-CoA in the cytosol. o-succinylbenzoate-CoA ligase (EC 6.2.1.26), encoded by 1116117.3.2436.peg.
- H+ + O-Succinylbenzoyl-CoA → 1,4-Dihydroxy-2-naphthoyl-CoA + H2O in the cytosol. 1,4-dihydroxy-2-naphthoyl-CoA synthase, encoded by ECBCE032MS12_RS12315.
- 1,4-Dihydroxy-2-naphthoyl-CoA + H2O → CoA + 1,4-Dihydroxy-2-naphthoate + H+ in the cytosol. 1,4-dihydroxy-2-naphthoyl-CoA hydrolase, encoded by 1116117.3.1772.peg.
- O-Succinylbenzoyl-CoA → CoA + 1,4-Dihydroxy-2-naphthoate in the cytosol. naphthoate synthase (EC 4.1.3.36), encoded by 1116117.3.2438.peg.
- chorismate ⇌ Isochorismate in the cytosol. isochorismate synthase (EC 5.4.99.6), encoded by 1116117.3.602.peg or 1116117.3.2441.peg.
- 2-Oxoglutarate + H+ + Isochorismate → 2-Succinyl-5-enolpyruvyl-6-hydroxy-3-cyclohexene-1-carboxylate + CO2 in the cytosol. 2-succinyl-5-enolpyruvyl-6-hydroxy-3-cyclohexene-1-carboxylic-acid synthase (EC 2.2.1.9), encoded by 1116117.3.2440.peg.
- 2-Succinyl-5-enolpyruvyl-6-hydroxy-3-cyclohexene-1-carboxylate → 2-Succinyl-6-hydroxy-2,4-cyclohexadiene-1-carboxylate + Pyruvate in the cytosol. 2-succinyl-6-hydroxy-2,4-cyclohexadiene-1-carboxylate synthase (EC 4.2.99.20), encoded by 1116117.3.2439.peg.

Genes: 1116117.3.676_16.peg, 1116117.3.3127.peg, 1116117.3.4219.peg, 1116117.3.4438_1.peg, 1116117.3.4320.peg, ECBCE032MS12_RS12315, 1116117.3.2403_11.peg, 1116117.3.4439_4.peg, 1116117.3.602.peg, 1116117.3.2441.peg, 1116117.3.1772.peg, 1116117.3.3126.peg, 1116117.3.2438.peg, 1116117.3.4227_6.peg, 1116117.3.2440.peg, 1116117.3.2439.peg, 1116117.3.2436.peg, 1116117.3.2437.peg